A KEGG organism pathway
Organism: Microbacterium sp. BH-3-3-3 (Prokaryotes > Bacteria > Actinomycetota > Microbacterium)
Projected from a reference pathway through KEGG orthologs, so not all of it need apply to this organism.

[Genes]
* BJP65_00635: ribonuclease E/G [K08300; EC 3.1.26.12]
* BJP65_15080: phosphopyruvate hydratase [K01689; EC 4.2.1.11]
* BJP65_03590: polyribonucleotide nucleotidyltransferase [K00962; EC 2.7.7.8]
* BJP65_09895: ATP-dependent RNA helicase [K05592; EC 5.6.2.7]
* BJP65_07225: ATP-dependent DNA helicase RecQ [K03654; EC 5.6.2.4]
* BJP65_14680: hypothetical protein [K03654; EC 5.6.2.4]
* BJP65_04050: transcription termination factor Rho [K03628]
* BJP65_03515: RNase J family beta-CASP ribonuclease [K12574; EC 3.1.-.-]
* BJP65_09900: molecular chaperone DnaK [K04043]
* BJP65_14110: chaperonin GroL [K04077; EC 5.6.1.7]
* BJP65_13935: RNA degradosome polyphosphate kinase [K00937; EC 2.7.4.1]
* BJP65_09045: CCA tRNA nucleotidyltransferase [K00970; EC 2.7.7.19]

The pathway described above: RNA degradation - Microbacterium sp. BH-3-3-3
KEGG pathway mih03018
Class: Genetic Information Processing > Folding, sorting and degradation
